One subsystem of AGORA2 Helicobacter pylori P12, a genome-scale metabolic model of Helicobacter pylori P12, version 2.01: 3 reactions and 3 genes.
Reactions are grouped by the subsystem they have in other AGORA2 strains.

reaction | equation | compartment | EC | gene rule | PMID
CMP-N-acetylneuraminate:alpha-N-acetylneuraminyl-2,3-beta-D-galactoside alpha-2,8-N-acetylneuraminyltransferase | CMP-N-acetyl-beta-neuraminate(2-) + alpha-N-acetylneuraminosyl-(2->3)-beta-D-galactosyl-(1->4)-beta-D-glucosylceramide(1-) ⇌ CMP + GD3 + H+ | cytoplasm | - | HPP12_RS04690 | -
CMP-N-acetylneuraminate:alpha-N-acetylneuraminyl-2,3-beta-D-galactoside alpha-2,8-N-acetylneuraminyltransferase | alpha-N-Acetylneuraminyl-2,3-beta-D-galactosyl-R + CMP-N-acetyl-beta-neuraminate(2-) ⇌ alpha-N-Acetylneuraminyl-2,8-alpha-N-acetylneuraminyl-2,3-beta-D- galactosyl-R + CMP + H+ | cytoplasm | - | HPP12_RS04690 | -
UDP-alpha-D-galactose:D-galactosyl-(1->4)-beta-D-glucosyl-R 3-beta-galactosyltransferase | D-Galactosyl-1,4-beta-D-glucosyl-R + UDP-D-galactose(2-) ⇌ D-Galactosyl-1,3-beta-D-galactosyl-1,4-beta-D-glucosyl-R + H+ + UDP | cytoplasm | - | WP_001142262.1 or HPP12_RS04405 | -

Subsystem: N-glycan degradation